One subsystem of KBase model GCF_000187005.1, a genome-scale metabolic model of Thermus scotoductus SA-01: 4 reactions and 7 genes.
The model file names no subsystems; reactions are grouped by the subsystem or pathway that their identifiers have in BiGG, VMH, KEGG or MetaCyc, so a group may be only a fragment of its pathway.

- 3-Hydroxypropanoyl-CoA ⇌ H2O + Acrylyl-CoA in the cytosol. 3-Hydroxypropionyl-CoA hydro-lyase (EC 4.2.1.116, 4.2.1.17), encoded by TSC_RS01300 and TSC_RS02715 and TSC_RS04060 and TSC_RS11090. KEGG R03045.
- L-Aspartate + H+ → CO2 + beta-Alanine in the cytosol. L-aspartate 1-carboxy-lyase (beta-alanine-forming) (EC 4.1.1.11, 4.1.1.15), encoded by TSC_RS06935. KEGG R00489.
- NADH + 2 H+ + beta-Alanine ⇌ H2O + NAD + 3-Aminopropanal in the cytosol. 3-aminopropanal:NAD+ oxidoreductase (EC 1.2.1.-, 1.2.1.19, 1.2.1.3), encoded by TSC_RS08195. KEGG R00904.
- ATP + beta-Alanine + Pantoate → PPi + AMP + 2 H+ + PAN in the cytosol. (R)-Pantoate:beta-alanine ligase (AMP-forming) (EC 6.3.2.1), encoded by TSC_RS01545. KEGG R02473.

Subsystem: beta-Alanine metabolism